# 2-Oxocarboxylic acid metabolism - Erythrobacter mangrovi
KEGG pathway emv01210
Organism: Erythrobacter mangrovi (Prokaryotes > Bacteria > Alphaproteobacteria > Erythrobacter)
Derived from the reference map by orthology, which does not show that the pathway is active here.
Only part of this genome's gene assignments is listed here.
Class: Pathway map

Valine/isoleucine biosynthesis, pyruvate => valine / 2-oxobutanoate => isoleucine (module M00019, complete in this genome)
1) Pyruvate => (S)-2-Acetolactate. (S)-2-Acetolactate + CO2 <=> 2 Pyruvate (R00226, EC 2.2.1.6). Catalysed by acetolactate synthase I/II/III large subunit: HQR01_02315, HQR01_07520, ilvB (HQR01_08900); acetolactate synthase I/III small subunit: ilvN (HQR01_08890).
2) (S)-2-Acetolactate <=> 3-Hydroxy-3-methyl-2-oxobutanoic acid (R05071, EC 1.1.1.86). Catalysed by ketol-acid reductoisomerase: ilvC (HQR01_08885).
3) 3-Hydroxy-3-methyl-2-oxobutanoic acid => (R)-2,3-Dihydroxy-3-methylbutanoate. (R)-2,3-Dihydroxy-3-methylbutanoate + NADP+ <=> 3-Hydroxy-3-methyl-2-oxobutanoic acid + NADPH + H+ (R04440, EC 1.1.1.86). Catalysed by ketol-acid reductoisomerase: ilvC.
* Alternative to steps 2-3: (S)-2-Acetolactate => (R)-2,3-Dihydroxy-3-methylbutanoate. (R)-2,3-Dihydroxy-3-methylbutanoate + NADP+ <=> (S)-2-Acetolactate + NADPH + H+ (R04439, EC 1.1.1.86). Catalysed by ketol-acid reductoisomerase: ilvC.
4) (R)-2,3-Dihydroxy-3-methylbutanoate => 3-Methyl-2-oxobutanoic acid. (R)-2,3-Dihydroxy-3-methylbutanoate <=> 3-Methyl-2-oxobutanoic acid + H2O (R04441, EC 4.2.1.9). Catalysed by dihydroxy-acid dehydratase: ilvD (HQR01_10175).
5) 3-Methyl-2-oxobutanoic acid <=> L-Valine. L-Valine + 2-Oxoglutarate <=> 3-Methyl-2-oxobutanoic acid + L-Glutamate (R01214, EC 2.6.1.42). Catalysed by branched-chain amino acid aminotransferase: HQR01_08270, HQR01_09555.
6) New starting compound: 2-Oxobutanoate => (S)-2-Aceto-2-hydroxybutanoate. Pyruvate + 2-Oxobutanoate <=> (S)-2-Aceto-2-hydroxybutanoate + CO2 (R08648, EC 2.2.1.6). Catalysed by acetolactate synthase I/II/III large subunit: HQR01_02315, HQR01_07520, ilvB; acetolactate synthase I/III small subunit: ilvN.
7) (S)-2-Aceto-2-hydroxybutanoate <=> (R)-3-Hydroxy-3-methyl-2-oxopentanoate (R05069, EC 1.1.1.86). Catalysed by ketol-acid reductoisomerase: ilvC.
8) (R)-3-Hydroxy-3-methyl-2-oxopentanoate => (R)-2,3-Dihydroxy-3-methylpentanoate. (R)-2,3-Dihydroxy-3-methylpentanoate + NADP+ <=> (R)-3-Hydroxy-3-methyl-2-oxopentanoate + NADPH + H+ (R05068, EC 1.1.1.86). Catalysed by ketol-acid reductoisomerase: ilvC.
9) (R)-2,3-Dihydroxy-3-methylpentanoate => (S)-3-Methyl-2-oxopentanoic acid. (R)-2,3-Dihydroxy-3-methylpentanoate <=> (S)-3-Methyl-2-oxopentanoic acid + H2O (R05070, EC 4.2.1.9). Catalysed by dihydroxy-acid dehydratase: ilvD.
10) (S)-3-Methyl-2-oxopentanoic acid <=> L-Isoleucine. L-Isoleucine + 2-Oxoglutarate <=> (S)-3-Methyl-2-oxopentanoic acid + L-Glutamate (R02199, EC 2.6.1.42). Catalysed by branched-chain amino acid aminotransferase: HQR01_08270, HQR01_09555.

Citrate cycle, first carbon oxidation, oxaloacetate => 2-oxoglutarate (module M00010, complete in this genome)
1) Oxaloacetate + Acetyl-CoA => Citrate. Citrate + CoA <=> Acetyl-CoA + H2O + Oxaloacetate (R00351, EC 2.3.3.1). Catalysed by citrate synthase: HQR01_04655, HQR01_04660, HQR01_09885.
2) Citrate => Isocitrate. Citrate <=> cis-Aconitate + H2O (R01325, EC 4.2.1.3). Catalysed by aconitate hydratase A / 2-methylisocitrate dehydratase: acnA (HQR01_03795). Then: Isocitrate <=> cis-Aconitate + H2O (R01900, EC 4.2.1.3). Catalysed by aconitate hydratase A / 2-methylisocitrate dehydratase: acnA. Alternatively: Citrate <=> Isocitrate (R01324, EC 4.2.1.3). Catalysed by aconitate hydratase A / 2-methylisocitrate dehydratase: acnA.
3) Isocitrate => 2-Oxoglutarate. Isocitrate + NADP+ <=> Oxalosuccinate + NADPH + H+ (R01899, EC 1.1.1.42). Catalysed by isocitrate dehydrogenase: HQR01_11050. Then: Oxalosuccinate <=> 2-Oxoglutarate + CO2 (R00268, EC 1.1.1.42). Catalysed by isocitrate dehydrogenase: HQR01_11050. Alternatively: Isocitrate + NADP+ <=> 2-Oxoglutarate + CO2 + NADPH + H+ (R00267, EC 1.1.1.42). Catalysed by isocitrate dehydrogenase: HQR01_11050.

Ornithine biosynthesis, glutamate => ornithine (module M00028, complete in this genome)
1) L-Glutamate => N-Acetyl-L-glutamate. Acetyl-CoA + L-Glutamate <=> CoA + N-Acetyl-L-glutamate (R00259, EC 2.3.1.1). Catalysed by glutamate N-acetyltransferase / amino-acid N-acetyltransferase: argJ (HQR01_08470).
2) N-Acetyl-L-glutamate => N-Acetyl-L-glutamate 5-phosphate. ATP + N-Acetyl-L-glutamate <=> ADP + N-Acetyl-L-glutamate 5-phosphate (R02649, EC 2.7.2.8). Catalysed by acetylglutamate kinase: argB (HQR01_04335).
3) N-Acetyl-L-glutamate 5-phosphate => N-Acetyl-L-glutamate 5-semialdehyde. N-Acetyl-L-glutamate 5-semialdehyde + Orthophosphate + NADP+ <=> N-Acetyl-L-glutamate 5-phosphate + NADPH + H+ (R03443, EC 1.2.1.38). Catalysed by N-acetyl-gamma-glutamyl-phosphate reductase: argC (HQR01_01525).
4) N-Acetyl-L-glutamate 5-semialdehyde => N-Acetylornithine. N-Acetylornithine + 2-Oxoglutarate <=> N-Acetyl-L-glutamate 5-semialdehyde + L-Glutamate (R02283, EC 2.6.1.11). Catalysed by acetylornithine/N-succinyldiaminopimelate aminotransferase: HQR01_06425.
5) N-Acetylornithine => L-Ornithine. N-Acetylornithine + L-Glutamate <=> L-Ornithine + N-Acetyl-L-glutamate (R02282, EC 2.3.1.35). Catalysed by glutamate N-acetyltransferase / amino-acid N-acetyltransferase: argJ.

Leucine biosynthesis, 2-oxoisovalerate => 2-oxoisocaproate (module M00432, complete in this genome)
1) 3-Methyl-2-oxobutanoic acid + Acetyl-CoA => alpha-Isopropylmalate. alpha-Isopropylmalate + CoA <=> Acetyl-CoA + 3-Methyl-2-oxobutanoic acid + H2O (R01213, EC 2.3.3.13). Catalysed by 2-isopropylmalate synthase: leuA (HQR01_08860).
2) alpha-Isopropylmalate => (2R,3S)-3-Isopropylmalate. alpha-Isopropylmalate <=> 2-Isopropylmaleate + H2O (R03968, EC 4.2.1.33). Catalysed by 3-isopropylmalate/(R)-2-methylmalate dehydratase large subunit: leuC (HQR01_14695); 3-isopropylmalate/(R)-2-methylmalate dehydratase small subunit: leuD (HQR01_14680). Then: (2R,3S)-3-Isopropylmalate <=> 2-Isopropylmaleate + H2O (R04001, EC 4.2.1.33). Catalysed by 3-isopropylmalate/(R)-2-methylmalate dehydratase large subunit: leuC; 3-isopropylmalate/(R)-2-methylmalate dehydratase small subunit: leuD.
3) (2R,3S)-3-Isopropylmalate => 4-Methyl-2-oxopentanoate. (2R,3S)-3-Isopropylmalate + NAD+ <=> (2S)-2-Isopropyl-3-oxosuccinate + NADH + H+ (R04426, EC 1.1.1.85). Catalysed by 3-isopropylmalate dehydrogenase: leuB (HQR01_11670). Then: 4-Methyl-2-oxopentanoate + CO2 <=> (2S)-2-Isopropyl-3-oxosuccinate (R01652). Non-enzymatic.

Isoleucine biosynthesis, pyruvate => 2-oxobutanoate (module M00535, partly present)
1) Pyruvate => (R)-2-Methylmalate. Reaction R07399.
2) (R)-2-Methylmalate => 2-Methylmaleate. (R)-2-Methylmalate <=> 2-Methylmaleate + H2O (R03896, EC 4.2.1.35). Catalysed by 3-isopropylmalate/(R)-2-methylmalate dehydratase large subunit: leuC; 3-isopropylmalate/(R)-2-methylmalate dehydratase small subunit: leuD.
3) 2-Methylmaleate => D-erythro-3-Methylmalate. 2-Methylmaleate + H2O <=> D-erythro-3-Methylmalate (R03898, EC 4.2.1.35). Catalysed by 3-isopropylmalate/(R)-2-methylmalate dehydratase large subunit: leuC; 3-isopropylmalate/(R)-2-methylmalate dehydratase small subunit: leuD.
4) D-erythro-3-Methylmalate => 2-Oxobutanoate. 2-Oxobutanoate + CO2 + NADH + H+ <=> D-erythro-3-Methylmalate + NAD+ (R00994, EC 1.1.1.85). Catalysed by 3-isopropylmalate dehydrogenase: leuB.

Further reactions
* L-Aspartate => 4-Phospho-L-aspartate. ATP + L-Aspartate <=> ADP + 4-Phospho-L-aspartate (R00480, EC 2.7.2.4). Catalysed by aspartate kinase: HQR01_13290.
* 4-Phospho-L-aspartate => L-Aspartate 4-semialdehyde. L-Aspartate 4-semialdehyde + Orthophosphate + NADP+ <=> 4-Phospho-L-aspartate + NADPH + H+ (R02291, EC 1.2.1.11). Catalysed by aspartate-semialdehyde dehydrogenase: HQR01_10770.
* 2-Oxoglutarate => Succinyl-CoA. 2 Reduced ferredoxin + Succinyl-CoA + CO2 + 2 H+ <=> 2 Oxidized ferredoxin + 2-Oxoglutarate + CoA (R01197, EC 1.2.7.11, 1.2.7.3). Catalysed by 2-oxoglutarate/2-oxoacid ferredoxin oxidoreductase subunit alpha: HQR01_10315; 2-oxoglutarate/2-oxoacid ferredoxin oxidoreductase subunit beta: HQR01_10310.
* 2-Oxoglutarate => Succinyl-CoA. 2-Oxoglutarate + CoA + NAD+ <=> Succinyl-CoA + CO2 + NADH + H+ (R08549, EC 1.2.1.105). Catalysed by 2-oxoglutarate dehydrogenase E1 component: HQR01_11350; dihydrolipoyl dehydrogenase: lpdA (HQR01_09545), lpdA (HQR01_11360); 2-oxoglutarate dehydrogenase E2 component (dihydrolipoamide succinyltransferase): odhB (HQR01_11355).
* 2-Oxoadipate => Glutaryl-CoA. 2-Oxoadipate + CoA + NAD+ <=> Glutaryl-CoA + CO2 + NADH + H+ (R01933, EC 1.2.1.-). Catalysed by dihydrolipoyl dehydrogenase: lpdA; 2-oxoglutarate dehydrogenase E2 component (dihydrolipoamide succinyltransferase): odhB.
* Pyruvate => Acetyl-CoA. Pyruvate + CoA + NAD+ <=> Acetyl-CoA + CO2 + NADH + H+ (R00209, EC 1.2.1.104). Catalysed by pyruvate dehydrogenase E1 component subunit alpha: pdhA (HQR01_09750); pyruvate dehydrogenase E1 component subunit beta: HQR01_09745; dihydrolipoyl dehydrogenase: lpdA; pyruvate dehydrogenase E2 component (dihydrolipoyllysine-residue acetyltransferase): HQR01_09535.
* Pyruvate => Acetyl-CoA. 2 Reduced ferredoxin + Acetyl-CoA + CO2 + 2 H+ <=> 2 Oxidized ferredoxin + Pyruvate + CoA (R01196, EC 1.2.7.11). Catalysed by 2-oxoglutarate/2-oxoacid ferredoxin oxidoreductase subunit alpha: HQR01_10315; 2-oxoglutarate/2-oxoacid ferredoxin oxidoreductase subunit beta: HQR01_10310.
* 3-Methyl-2-oxobutanoic acid => 2-Methylpropanoyl-CoA. 3-Methyl-2-oxobutanoic acid + CoA + NAD+ <=> 2-Methylpropanoyl-CoA + CO2 + NADH + H+ (R01210, EC 1.2.1.25). Catalysed by 2-oxoisovalerate dehydrogenase E1 component subunit alpha: HQR01_08555; 2-oxoisovalerate dehydrogenase E1 component subunit beta: HQR01_08560; dihydrolipoyl dehydrogenase: lpdA; 2-oxoisovalerate dehydrogenase E2 component (dihydrolipoyl transacylase): HQR01_08565.
* 2-Oxobutanoate <=> (S)-2-Aminobutanoate. (S)-2-Aminobutanoate + 2-Oxoglutarate <=> 2-Oxobutanoate + L-Glutamate (R10991, EC 2.6.1.42). Catalysed by branched-chain amino acid aminotransferase: HQR01_08270, HQR01_09555.
* (S)-3-Methyl-2-oxopentanoic acid => (S)-2-Methylbutanoyl-CoA. (S)-3-Methyl-2-oxopentanoic acid + CoA + NAD+ <=> (S)-2-Methylbutanoyl-CoA + CO2 + NADH + H+ (R03171, EC 1.2.1.25). Catalysed by 2-oxoisovalerate dehydrogenase E1 component subunit alpha: HQR01_08555; 2-oxoisovalerate dehydrogenase E1 component subunit beta: HQR01_08560; dihydrolipoyl dehydrogenase: lpdA; 2-oxoisovalerate dehydrogenase E2 component (dihydrolipoyl transacylase): HQR01_08565.
* alpha-Isopropylmalate => (2R,3S)-3-Isopropylmalate. (2R,3S)-3-Isopropylmalate <=> alpha-Isopropylmalate (R10170, EC 4.2.1.33). Catalysed by 3-isopropylmalate/(R)-2-methylmalate dehydratase large subunit: leuC; 3-isopropylmalate/(R)-2-methylmalate dehydratase small subunit: leuD.
* (2R,3S)-3-Isopropylmalate => 4-Methyl-2-oxopentanoate. (2R,3S)-3-Isopropylmalate + NAD+ <=> 4-Methyl-2-oxopentanoate + CO2 + NADH + H+ (R10052, EC 1.1.1.85). Catalysed by 3-isopropylmalate dehydrogenase: leuB.
* 4-Methyl-2-oxopentanoate <=> L-Leucine. L-Leucine + 2-Oxoglutarate <=> 4-Methyl-2-oxopentanoate + L-Glutamate (R01090, EC 2.6.1.42). Catalysed by branched-chain amino acid aminotransferase: HQR01_08270, HQR01_09555.
* 4-Methyl-2-oxopentanoate => 3-Methylbutanoyl-CoA. 4-Methyl-2-oxopentanoate + CoA + NAD+ <=> 3-Methylbutanoyl-CoA + CO2 + NADH + H+ (R01651, EC 1.2.1.25). Catalysed by 2-oxoisovalerate dehydrogenase E1 component subunit alpha: HQR01_08555; 2-oxoisovalerate dehydrogenase E1 component subunit beta: HQR01_08560; dihydrolipoyl dehydrogenase: lpdA; 2-oxoisovalerate dehydrogenase E2 component (dihydrolipoyl transacylase): HQR01_08565.
* 2-(2'-Methylthio)ethylmalic acid <=> 3-(2'-Methylthio)ethylmalic acid (R08620, EC 4.2.1.170). Catalysed by 3-isopropylmalate/(R)-2-methylmalate dehydratase large subunit: leuC.
* Links 2-Oxo-5-methylthiopentanoic acid and Homomethionine. 2-Oxo-5-methylthiopentanoic acid + L-Amino acid <=> Homomethionine + 2-Oxo acid (R08622, EC 2.6.1.-). Catalysed by branched-chain amino acid aminotransferase: HQR01_08270, HQR01_09555.
* 2-(3'-Methylthio)propylmalic acid <=> 3-(3'-Methylthio)propylmalic acid (R08624, EC 4.2.1.170). Catalysed by 3-isopropylmalate/(R)-2-methylmalate dehydratase large subunit: leuC.
* Links 2-Oxo-6-methylthiohexanoic acid and Dihomomethionine. 2-Oxo-6-methylthiohexanoic acid + L-Amino acid <=> Dihomomethionine + 2-Oxo acid (R08626, EC 2.6.1.-). Catalysed by branched-chain amino acid aminotransferase: HQR01_08270, HQR01_09555.
* 2-(4'-Methylthio)butylmalic acid <=> 3-(4'-Methylthio)butylmalic acid (R08628, EC 4.2.1.170). Catalysed by 3-isopropylmalate/(R)-2-methylmalate dehydratase large subunit: leuC.
* 2-(5'-Methylthio)pentylmalic acid <=> 3-(5'-Methylthio)pentylmalic acid (R08634, EC 4.2.1.170). Catalysed by 3-isopropylmalate/(R)-2-methylmalate dehydratase large subunit: leuC.
* 2-(6'-Methylthio)hexylmalic acid <=> 3-(6'-Methylthio)hexylmalic acid (R08641, EC 4.2.1.170). Catalysed by 3-isopropylmalate/(R)-2-methylmalate dehydratase large subunit: leuC.
* 2-(7'-Methylthio)heptylmalic acid <=> 3-(7'-Methylthio)heptylmalic acid (R08645, EC 4.2.1.170). Catalysed by 3-isopropylmalate/(R)-2-methylmalate dehydratase large subunit: leuC.

Modules complete in this genome
* Valine/isoleucine biosynthesis, pyruvate => valine / 2-oxobutanoate => isoleucine (M00019)
* Ornithine biosynthesis, glutamate => ornithine (M00028)
* Citrate cycle, first carbon oxidation, oxaloacetate => 2-oxoglutarate (M00010)
* Citrate cycle, second carbon oxidation, 2-oxoglutarate => oxaloacetate (M00011)
* Leucine biosynthesis, 2-oxoisovalerate => 2-oxoisocaproate (M00432)
* Pyruvate oxidation, pyruvate => acetyl-CoA (M00307)
